1196174.3 (emmamglass/PATHGENN): Lysine biosynthesis
Organism: Listeria monocytogenes serotype 4b str. 02-6679
12 reactions and 18 genes.
The model file names no subsystems; reactions are grouped by the subsystem or pathway that their identifiers have in BiGG, VMH, KEGG or MetaCyc, so a group may be only a fragment of its pathway.
The model names genes by KEGG entries, such as lmc:Lm4b_00292. These are probably homologs, not this organism's own genes.

1. N-Succinyl-LL-2,6-diaminoheptanedioate amidohydrolase, EC 3.5.1.18
   N-Succinyl-L-2,6-diaminopimelate + H2O <-> Succinate + LL-2,6-Diaminopimelate  (cytosol)
   Genes: lmc:Lm4b_00292 or lmoj:LM220_07477 or lacy:A4V08_35160

2. DAPE, EC 5.1.1.7
   LL-2,6-Diaminopimelate <-> meso-2,6-Diaminopimelate  (cytosol)
   Genes: lmoj:LM220_15650

3. DAP-decarboxylase, EC 4.1.1.20
   meso-2,6-Diaminopimelate + H+ -> L-Lysine + CO2  (cytosol)
   Genes: lmf:LMOf2365_1982

4. Udp-N-Acetylmuramoyl-L-Alanyl-D-Glutamate:(L)-Meso-2,6-Diaminoheptanedioate Gamma-Ligase (Adp-Forming), EC 6.3.2.13
   UDP-N-acetylmuramoyl-L-alanyl-D-glutamate + ATP + meso-2,6-Diaminopimelate -> UDP-N-acetylmuramoyl-L-alanyl-D-gamma-glutamyl-meso-2-6-diaminopimelate + ADP + Phosphate + H+  (cytosol)
   Genes: lmc:Lm4b_02059

5. UDP-N-acetylmuramoyl-L-alanyl-D-glutamyl-meso-2,6-diaminopimeloyl-D-alanyl-D-alanine synthetase, EC 6.3.2.10, 6.3.2.15
   UDP-N-acetylmuramoyl-L-alanyl-D-gamma-glutamyl-meso-2-6-diaminopimelate + ATP + Ala-Ala <-> ADP + Phosphate + H+ + UDP-N-acetylmuramoyl-L-alanyl-D-glutamyl-6-carboxy-L-lysyl-D-alanyl- D-alanine  (cytosol)
   Genes: lmoa:LMOATCC19117_0874 or halk:CUU95_12670 or hmo:HM1_1592 or dsf:UWK_01734 or kim:G3T16_04170

6. N6-Acetyl-LL-2,6-diaminoheptanedioate amidohydrolase, EC 3.5.1.47
   N-acetyl-LL-2,6-diaminopimelate + H2O <-> LL-2,6-Diaminopimelate + Acetate  (cytosol)
   Genes: lmf:LMOf2365_1033

7. Acetyl-CoA:L-2,3,4,5-tetrahydrodipicolinate N2-acetyltransferase, EC 2.3.1.89
   tetrahydrodipicolinate + H2O + Acetyl-CoA <-> L-2-Acetamido-6-oxopimelate + CoA  (cytosol)
   Genes: lmf:LMOf2365_1032

8. Acetyl-L,L-diaminopimelate aminotransferase, EC 2.6.1.-
   N-acetyl-LL-2,6-diaminopimelate + 2-Oxoglutarate <-> L-Glutamate + L-2-Acetamido-6-oxopimelate  (cytosol)
   Genes: lmf:LMOf2365_1027

9. 2-Aminoadipic Aminotransferase, EC 2.6.1.39
   L-2-Aminoadipate + 2-Oxoglutarate <-> 2-Oxoadipate + L-Glutamate  (cytosol)
   Genes: lmoe:BN418_2525 or clb:Clo1100_2190

10. N-Succinyl-L-2,6-Diaminoheptanedioate:2-Oxoglutarate Amino-Transferase, EC 2.6.1.17
   2-Oxoglutarate + N-Succinyl-L-2,6-diaminopimelate <-> N-Succinyl-L-2-amino-6-oxopimelate + L-Glutamate  (cytosol)
   Genes: lmf:LMOf2365_1610

11. (S)-2,3,4,5-tetrahydropyridine-2,6-dicarboxylate:NAD(P)+ oxidoreductase, EC 1.3.1.26
   NAD + tetrahydrodipicolinate <-> Dihydrodipicolinate + NADH + H+  (cytosol)
   Genes: lmoz:LM1816_11757

12. (S)-2,3,4,5-tetrahydropyridine-2,6-dicarboxylate:NAD(P)+ oxidoreductase, EC 1.3.1.26
   NADP + tetrahydrodipicolinate <-> NADPH + H+ + Dihydrodipicolinate  (cytosol)
   Genes: lmoz:LM1816_11757

Genes: lmc:Lm4b_00292, lmoj:LM220_07477, lacy:A4V08_35160, lmf:LMOf2365_1032, lmf:LMOf2365_1982, lmoj:LM220_15650, lmoe:BN418_2525, clb:Clo1100_2190, lmoz:LM1816_11757, lmoa:LMOATCC19117_0874, halk:CUU95_12670, hmo:HM1_1592, dsf:UWK_01734, kim:G3T16_04170, lmc:Lm4b_02059, lmf:LMOf2365_1027, lmf:LMOf2365_1610, lmf:LMOf2365_1033